A KEGG organism pathway
Organism: Mesomycoplasma moatsii (Prokaryotes > Bacteria > Mycoplasmatota > Mesomycoplasma)
Projected from a reference pathway through KEGG orthologs, so not all of it need apply to this organism.
Only part of this genome's gene assignments is listed here.

## Reaction sequence 1 (genes listed for only part of it)
(1) D-Ribulose 5-phosphate + Formaldehyde <=> D-arabino-Hex-3-ulose 6-phosphate. Reaction R05338.
(2) D-arabino-Hex-3-ulose 6-phosphate <=> D-Fructose 6-phosphate. Reaction R05339.
(3) D-Fructose 6-phosphate <=> D-Fructose 1,6-bisphosphate. ATP + D-Fructose 6-phosphate <=> ADP + D-Fructose 1,6-bisphosphate (R00756, EC 2.7.1.11). Catalysed by 6-phosphofructokinase 1: pfkA (V5E84_00495).
(4) D-Fructose 1,6-bisphosphate <=> D-Glyceraldehyde 3-phosphate. D-Fructose 1,6-bisphosphate <=> Glycerone phosphate + D-Glyceraldehyde 3-phosphate (R01068, EC 4.1.2.13). Catalysed by fructose-bisphosphate aldolase, class II: fba (V5E84_02220).

## Further reactions
3-Phospho-D-glycerate <=> 3-Phospho-D-glyceroyl phosphate. ATP + 3-Phospho-D-glycerate <=> ADP + 3-Phospho-D-glyceroyl phosphate (R01512, EC 2.7.2.3). Catalysed by phosphoglycerate kinase: V5E84_02475.
3-Phospho-D-glyceroyl phosphate <=> D-Glyceraldehyde 3-phosphate. D-Glyceraldehyde 3-phosphate + Orthophosphate + NAD+ <=> 3-Phospho-D-glyceroyl phosphate + NADH + H+ (R01061, EC 1.2.1.12). Catalysed by glyceraldehyde 3-phosphate dehydrogenase (phosphorylating): gap (V5E84_01725).
D-Glyceraldehyde 3-phosphate <=> Glycerone phosphate (R01015, EC 5.3.1.1). Catalysed by triosephosphate isomerase (TIM): tpiA (V5E84_00490).
D-Fructose 6-phosphate + D-Glyceraldehyde 3-phosphate <=> D-Erythrose 4-phosphate + D-Xylulose 5-phosphate (R01067, EC 2.2.1.1). Catalysed by transketolase: tkt (V5E84_01855).
D-Erythrose 4-phosphate + Glycerone phosphate <=> Sedoheptulose 1,7-bisphosphate. Sedoheptulose 1,7-bisphosphate <=> Glycerone phosphate + D-Erythrose 4-phosphate (R01829, EC 4.1.2.13). Catalysed by fructose-bisphosphate aldolase, class II: fba.
Sedoheptulose 7-phosphate + D-Glyceraldehyde 3-phosphate <=> D-Ribose 5-phosphate + D-Xylulose 5-phosphate (R01641, EC 2.2.1.1). Catalysed by transketolase: tkt.
Glycine <=> L-Serine. 5,10-Methylenetetrahydrofolate + Glycine + H2O <=> Tetrahydrofolate + L-Serine (R00945, EC 2.1.2.1). Catalysed by glycine hydroxymethyltransferase: glyA (V5E84_02055).
D-Fructose 6-phosphate <=> alpha-D-Glucose 6-phosphate. alpha-D-Glucose 6-phosphate <=> D-Fructose 6-phosphate (R13199, EC 5.3.1.9). Catalysed by glucose-6-phosphate isomerase: V5E84_02975.
alpha-D-Glucose 6-phosphate <=> beta-D-Glucose 6-phosphate (R02739, EC 5.3.1.9). Catalysed by glucose-6-phosphate isomerase: V5E84_02975.
Ascorbate <=> L-Ascorbate 6-phosphate. Protein N(pi)-phospho-L-histidine + Ascorbate <=> Protein histidine + L-Ascorbate 6-phosphate (R07671, EC 2.7.1.194). Catalysed by ascorbate PTS system EIIC component: V5E84_02255.
Pyruvate <=> Phosphoenolpyruvate. ATP + Pyruvate <=> ADP + Phosphoenolpyruvate (R00200, EC 2.7.1.40). Catalysed by pyruvate kinase: pyk (V5E84_00890).
Pyruvate <=> Acetyl-CoA. Pyruvate + CoA + NAD+ <=> Acetyl-CoA + CO2 + NADH + H+ (R00209, EC 1.2.1.104). Catalysed by dihydrolipoyl dehydrogenase: V5E84_01355.
2-Oxoglutarate <=> Succinyl-CoA. 2-Oxoglutarate + CoA + NAD+ <=> Succinyl-CoA + CO2 + NADH + H+ (R08549, EC 1.2.1.105). Catalysed by dihydrolipoyl dehydrogenase: V5E84_01355.
D-Glyceraldehyde 3-phosphate <=> 3-Phospho-D-glycerate. D-Glyceraldehyde 3-phosphate + NADP+ + H2O <=> 3-Phospho-D-glycerate + NADPH + H+ (R01058, EC 1.2.1.9). Catalysed by glyceraldehyde-3-phosphate dehydrogenase (NADP+): V5E84_02440.
L-Serine <=> 5,10-Methylenetetrahydromethanopterin. L-Serine + 5,6,7,8-Tetrahydromethanopterin <=> 5,10-Methylenetetrahydromethanopterin + Glycine + H2O (R09099, EC 2.1.2.1). Catalysed by glycine hydroxymethyltransferase: glyA.
2-Phospho-D-glycerate <=> 3-Phospho-D-glycerate (R01518, EC 5.4.2.12). Catalysed by 2,3-bisphosphoglycerate-independent phosphoglycerate mutase: gpmI (V5E84_01295).
alpha-D-Glucose 6-phosphate <=> beta-D-Fructose 6-phosphate (R02740, EC 5.3.1.9). Catalysed by glucose-6-phosphate isomerase: V5E84_02975.
3'-Phosphoadenylyl sulfate <=> Adenylyl sulfate. 3'-Phosphoadenylyl sulfate + H2O <=> Adenylyl sulfate + Orthophosphate (R00508, EC 3.1.3.7). Catalysed by bifunctional oligoribonuclease and PAP phosphatase NrnA: V5E84_01845.
Carbamoyl phosphate <=> Ammonia + CO2. ATP + Ammonia + HCO3- <=> ADP + Carbamoyl phosphate + H2O (R00150, EC 2.7.2.2). Catalysed by carbamate kinase: arcC (V5E84_02530).
D-Glucose 1-phosphate <=> UDP-glucose. UTP + D-Glucose 1-phosphate <=> Diphosphate + UDP-glucose (R00289, EC 2.7.7.9). Catalysed by UTP--glucose-1-phosphate uridylyltransferase: V5E84_00385.
D-Fructose 1-phosphate <=> Glycerone phosphate. D-Fructose 1-phosphate <=> Glycerone phosphate + D-Glyceraldehyde (R02568, EC 4.1.2.13). Catalysed by fructose-bisphosphate aldolase, class II: fba.
D-Glucose 1-phosphate <=> alpha-D-Glucose 6-phosphate (R00959, EC 5.4.2.2). Catalysed by phosphoglucomutase: V5E84_00565.
(S)-Lactate <=> Pyruvate. (S)-Lactate + NAD+ <=> Pyruvate + NADH + H+ (R00703, EC 1.1.1.27). Catalysed by L-lactate dehydrogenase: V5E84_02225.
D-Fructose <=> D-Fructose 1-phosphate. Protein N(pi)-phospho-L-histidine + D-Fructose <=> Protein histidine + D-Fructose 1-phosphate (R03232, EC 2.7.1.202). Catalysed by fructose PTS system EIIBC or EIIC component: V5E84_02240.

The pathway described above: Microbial metabolism in diverse environments - Mesomycoplasma moatsii
KEGG pathway mmoa01120
Class: Pathway map
